model_r8 (LabFisUFV/lista-GEM): Exchange and demand reactions
Organism: an organism or community that the file does not name
156 reactions.

Boundary reactions, extracellular, leaves the system: (1->3)-beta-D-glucan; (R)-carnitine; (R)-lactate; (R)-mevalonate; (R)-pantothenate; (R,R)-2,3-butanediol; (S)-3-methyl-2-oxopentanoate; (S)-lactate; (S)-malate; 1-(sn-glycero-3-phospho)-1D-myo-inositol; 2'-deoxyadenosine; 2'-deoxyinosine; 2-isopropylmalate; 2-methylbutanal; 2-methylbutanol; 2-oxoglutarate; 2-phenylethanol; 3-methylbutanal; 4-aminobenzoate; 5-aminolevulinate; 5-formyltetrahydrofolic acid; 7,8-diaminononanoate; 8-amino-7-oxononanoate; 9H-xanthine; acetaldehyde; acetate; adenine; adenosine 3',5'-bismonophosphate; adenosine; allantoate; allantoin; trehalose; alpha-D-glucosamine 6-phosphate; biotin; carbon dioxide; choline; citrate; cytidine; cytosine; D-arabinose; D-fructose; D-galactose; D-galacturonate; D-glucitol; D-mannose; D-ribose; D-xylose; decanoate; dTTP; episterol; ergosterol; ethanol; ethanolamine; ethyl acetate; fecosterol; FMN; formate; gamma-aminobutyrate; glutathione disulfide; glutathione; glycerol; L-glycine; glycolaldehyde; glyoxylate; guanine; guanosine; hypoxanthine; indol-3-ylacetaldehyde; inosine; isoamyl acetate; isoamylol; isobutanol; isobutyl acetate; isobutyraldehyde; L-alanine; L-arabinitol; L-arabinose; L-arginine; L-asparagine; L-aspartate; L-cysteine; L-glucitol; L-glutamate; L-glutamine; L-histidine; L-homoserine; L-isoleucine; L-leucine; L-lysine; L-methionine; L-phenylalanine; L-proline; L-serine; L-sorbose; L-threonine; L-tryptophan; L-tyrosine; L-valine; lanosterol; maltose; myo-inositol; nicotinate; NMN; ornithine; oxaloacetate; palmitate; palmitoleate; pectin; phenylacetaldehyde; putrescine; pyridoxine; pyruvate; riboflavin; S-adenosyl-L-methionine; S-methyl-L-methionine; sn-glycero-3-phosphocholine; spermidine; spermine; stearate; succinate; sucrose; sulphite; taurine; TDP; thiamine; TMP; tryptophol; uracil; urea; uridine; xylitol; zymosterol; 14-demethyllanosterol; ergosta-5,7,22,24(28)-tetraen-3beta-ol; butyrate; hexanoate; oleate; raffinose; melibiose; L-Rhamnose; lactose; cellobiose; levoglucosan.

Boundary reactions, extracellular, both ways: ammonium; D-glucose; H+; iron(2+); oxygen; phosphate; potassium; sodium; sulphate; H2O.

Boundary reactions, cytoplasm, leaves the system: biomass.

Boundary reactions, cytoplasm, closed by default: lipid backbone; lipid chain.